AGORA2 Corynebacterium variabile Mu292: Nucleotide salvage pathway
Organism: Corynebacterium variabile Mu292
3 reactions and 4 genes.

1. Adenine Phosphoribosyltransferase (ADPT), EC 2.4.2.7, 2.4.2.8
   Adenine + 5-Phospho-alpha-D-ribose 1-diphosphate -> AMP + Diphosphate  (cytosol)
   Genes: CVAR292_RS04230

2. Guanine Phosphoribosyltransferase (GUAPRT), EC 2.4.2.22, 2.4.2.7, 2.4.2.8
   Guanine + 5-Phospho-alpha-D-ribose 1-diphosphate -> GMP + Diphosphate  (cytosol)
   Genes: CVAR292_RS13200

3. uracil phosphoribosyltransferase (UPPRT), EC 2.4.2.9
   5-Phospho-alpha-D-ribose 1-diphosphate + uracil -> Diphosphate + UMP  (cytosol)
   Genes: (CVAR292_RS00520 or CVAR292_RS09090) and CVAR292_RS09090